Pentose phosphate pathway - Brucella abortus 63 75
KEGG pathway babt00030
Organism: Brucella abortus 63 75 (Prokaryotes > Bacteria > Alphaproteobacteria > Brucella)
Genes are placed on KEGG's reference pathway by orthology. The organism may not use every step.
Class: Metabolism > Carbohydrate metabolism

The pentose phosphate pathway is a process of glucose turnover that produces NADPH as reducing equivalents and pentoses as essential parts of nucleotides. There are two different phases in the pathway. One is irreversible oxidative phase in which glucose-6P is converted to ribulose-5P by oxidative decarboxylation, and NADPH is generated. The other is reversible non-oxidative phase in which phosphorylated sugars are interconverted to generate xylulose-5P, ribulose-5P, and ribose-5P. Phosphoribosyl pyrophosphate (PRPP) formed from ribose-5P is an activated compound used in the biosynthesis of histidine and purine/pyrimidine nucleotides. This pathway map also shows the Entner-Doudoroff pathway where 6-P-gluconate is dehydrated and then cleaved into pyruvate and glyceraldehyde-3P.

Pentose phosphate pathway (Pentose phosphate cycle) (module M00004, complete in this genome):
1. beta-D-Glucose 6-phosphate => D-Glucono-1,5-lactone 6-phosphate. beta-D-Glucose 6-phosphate + NADP+ <=> D-Glucono-1,5-lactone 6-phosphate + NADPH + H+ (R02736, EC 1.1.1.363, 1.1.1.49). Catalysed by glucose-6-phosphate 1-dehydrogenase: zwf (DK49_2792). Alternatively: beta-D-Glucose 6-phosphate + NAD+ <=> D-Glucono-1,5-lactone 6-phosphate + NADH + H+ (R10907, EC 1.1.1.363). Catalysed by glucose-6-phosphate 1-dehydrogenase: zwf.
2. D-Glucono-1,5-lactone 6-phosphate => 6-Phospho-D-gluconate. D-Glucono-1,5-lactone 6-phosphate + H2O <=> 6-Phospho-D-gluconate (R02035, EC 3.1.1.31). Catalysed by 6-phosphogluconolactonase: pgl (DK49_2793).
3. 6-Phospho-D-gluconate => D-Ribulose 5-phosphate. 6-Phospho-D-gluconate + NADP+ <=> D-Ribulose 5-phosphate + CO2 + NADPH + H+ (R01528, EC 1.1.1.44). Catalysed by 6-phosphogluconate dehydrogenase: gnd (DK49_2216). Alternatively: 6-Phospho-D-gluconate + NAD+ <=> D-Ribulose 5-phosphate + CO2 + NADH + H+ (R10221, EC 1.1.1.343). Catalysed by 6-phosphogluconate dehydrogenase: gnd.
4. D-Ribulose 5-phosphate <=> D-Xylulose 5-phosphate (R01529, EC 5.1.3.1). Catalysed by ribulose-phosphate 3-epimerase: rpe (DK49_620).
5. From the product of step 3: D-Ribulose 5-phosphate <=> D-Ribose 5-phosphate. D-Ribose 5-phosphate <=> D-Ribulose 5-phosphate (R01056, EC 5.3.1.6). Catalysed by ribose 5-phosphate isomerase A: rpiA (DK49_771).
6. D-Ribose 5-phosphate + D-Xylulose 5-phosphate <=> Sedoheptulose 7-phosphate + D-Glyceraldehyde 3-phosphate. Sedoheptulose 7-phosphate + D-Glyceraldehyde 3-phosphate <=> D-Ribose 5-phosphate + D-Xylulose 5-phosphate (R01641, EC 2.2.1.1). Catalysed by transketolase: tkt (DK49_1446).
7. Sedoheptulose 7-phosphate + D-Glyceraldehyde 3-phosphate <=> D-Erythrose 4-phosphate + D-Fructose 6-phosphate (R08575, EC 2.2.1.2). Catalysed by transaldolase: fsa (DK49_1511).
8. D-Erythrose 4-phosphate + D-Xylulose 5-phosphate <=> D-Fructose 6-phosphate + D-Glyceraldehyde 3-phosphate. D-Fructose 6-phosphate + D-Glyceraldehyde 3-phosphate <=> D-Erythrose 4-phosphate + D-Xylulose 5-phosphate (R01067, EC 2.2.1.1). Catalysed by transketolase: tkt.
9. D-Fructose 6-phosphate <=> alpha-D-Glucose 6-phosphate. alpha-D-Glucose 6-phosphate <=> D-Fructose 6-phosphate (R13199, EC 5.3.1.9). Catalysed by glucose-6-phosphate isomerase: DK49_99.
10. alpha-D-Glucose 6-phosphate <=> beta-D-Glucose 6-phosphate (R02739, EC 5.3.1.9). Catalysed by glucose-6-phosphate isomerase: DK49_99.

Entner-Doudoroff pathway, glucose-6P => glyceraldehyde-3P + pyruvate (module M00008, complete in this genome):
1. beta-D-Glucose 6-phosphate => D-Glucono-1,5-lactone 6-phosphate. Reaction R02736 (zwf), as in step 1 of module M00004.
2. D-Glucono-1,5-lactone 6-phosphate => 6-Phospho-D-gluconate. Reaction R02035 (pgl), as in step 2 of module M00004.
3. 6-Phospho-D-gluconate => 2-Dehydro-3-deoxy-6-phospho-D-gluconate. 6-Phospho-D-gluconate <=> 2-Dehydro-3-deoxy-6-phospho-D-gluconate + H2O (R02036, EC 4.2.1.12). Catalysed by phosphogluconate dehydratase: edd (DK49_2794).
4. 2-Dehydro-3-deoxy-6-phospho-D-gluconate <=> D-Glyceraldehyde 3-phosphate + Pyruvate (R05605, EC 4.1.2.14). Catalysed by 2-dehydro-3-deoxyphosphogluconate aldolase / (4S)-4-hydroxy-2-oxoglutarate aldolase: eda (DK49_2192).

Further reactions:
- D-Fructose 1,6-bisphosphate <=> D-Glyceraldehyde 3-phosphate. D-Fructose 1,6-bisphosphate <=> Glycerone phosphate + D-Glyceraldehyde 3-phosphate (R01068, EC 4.1.2.13). Catalysed by fructose-bisphosphate aldolase, class II: fba (DK49_2877).
- D-Ribose 5-phosphate <=> 5-Phospho-alpha-D-ribose 1-diphosphate. ATP + D-Ribose 5-phosphate <=> AMP + 5-Phospho-alpha-D-ribose 1-diphosphate (R01049, EC 2.7.6.1). Catalysed by ribose-phosphate pyrophosphokinase: prs (DK49_1263).
- 2-Dehydro-3-deoxy-D-gluconate => 2-Dehydro-3-deoxy-6-phospho-D-gluconate. ATP + 2-Dehydro-3-deoxy-D-gluconate <=> ADP + 2-Dehydro-3-deoxy-6-phospho-D-gluconate (R01541, EC 2.7.1.45). Catalysed by 2-dehydro-3-deoxygluconokinase: DK49_627.
- D-Xylulose 5-phosphate => D-Glyceraldehyde 3-phosphate. D-Xylulose 5-phosphate + Orthophosphate <=> Acetyl phosphate + D-Glyceraldehyde 3-phosphate + H2O (R01621, EC 4.1.2.9). Catalysed by xylulose-5-phosphate/fructose-6-phosphate phosphoketolase: DK49_2447.
- D-Fructose 1,6-bisphosphate => D-Fructose 6-phosphate. D-Fructose 1,6-bisphosphate + H2O <=> D-Fructose 6-phosphate + Orthophosphate (R00762, EC 3.1.3.11). Catalysed by fructose-1,6-bisphosphatase I: DK49_2878; fructose-1,6-bisphosphatase II / sedoheptulose-1,7-bisphosphatase: glpX (DK49_1025).
- alpha-D-Glucose 6-phosphate <=> beta-D-Fructose 6-phosphate (R02740, EC 5.3.1.9). Catalysed by glucose-6-phosphate isomerase: DK49_99.
- D-Glycerate => 2-Phospho-D-glycerate. D-Glycerate + ATP <=> 2-Phospho-D-glycerate + ADP (R08572, EC 2.7.1.165). Catalysed by glycerate 2-kinase: DK49_164.
- D-Ribose <=> D-Ribose 5-phosphate. ATP + D-Ribose <=> ADP + D-Ribose 5-phosphate (R01051, EC 2.7.1.15). Catalysed by ribokinase: rbsK (DK49_2117).
- alpha-D-Ribose 1-phosphate <=> D-Ribose 5-phosphate (R01057, EC 5.4.2.2). Catalysed by phosphoglucomutase: pgm (DK49_1927).
- Deoxyribose <=> 2-Deoxy-D-ribose 5-phosphate. 2-Deoxy-D-ribose 5-phosphate + ADP <=> Deoxyribose + ATP (R02750, EC 2.7.1.15). Catalysed by ribokinase: rbsK.
- D-Ribose 1,5-bisphosphate => 5-Phospho-alpha-D-ribose 1-diphosphate. D-Ribose 1,5-bisphosphate + ATP <=> 5-Phospho-alpha-D-ribose 1-diphosphate + ADP (R06836, EC 2.7.4.23). Catalysed by ribose 1,5-bisphosphokinase: DK49_863.

Modules complete in this genome:
- Glucuronate degradation, glucuronate => pyruvate + glyceraldehyde-3P (M00061)
- Pentose phosphate pathway (Pentose phosphate cycle) (M00004)
- PRPP biosynthesis, ribose-5P => PRPP (M00005)
- Pentose phosphate pathway, oxidative phase, glucose-6P => ribulose-5P (M00006)
- Pentose phosphate pathway, non-oxidative phase, fructose-6P => ribose-5P (M00007)
- Entner-Doudoroff pathway, glucose-6P => glyceraldehyde-3P + pyruvate (M00008)
